Lipopolysaccharide biosynthesis - Bacillus cereus G9842
KEGG pathway bcg00540
Organism: Bacillus cereus G9842 (Prokaryotes > Bacteria > Bacilli > Bacillus)
Genes are placed on KEGG's reference pathway by orthology. The organism may not use every step.
Class: Metabolism > Glycan biosynthesis and metabolism

Reactions
* D-glycero-beta-D-manno-Heptose 1,7-bisphosphate => D-glycero-beta-D-manno-Heptose 1-phosphate. D-glycero-beta-D-manno-Heptose 1,7-bisphosphate + H2O <=> D-glycero-beta-D-manno-Heptose 1-phosphate + Orthophosphate (R05647, EC 3.1.3.82). Catalysed by D-glycero-D-manno-heptose 1,7-bisphosphate phosphatase: BCG9842_0086.
* D-glycero-alpha-D-manno-Heptose 1,7-bisphosphate => D-glycero-alpha-D-manno-Heptose 1-phosphate. D-glycero-alpha-D-manno-Heptose 1,7-bisphosphate + H2O <=> D-glycero-alpha-D-manno-Heptose 1-phosphate + Orthophosphate (R09771, EC 3.1.3.83). Catalysed by D-glycero-D-manno-heptose 1,7-bisphosphate phosphatase: BCG9842_0086.
